Lysine degradation - Corynebacterium pseudotuberculosis 1002
KEGG pathway cpk00310
Organism: Corynebacterium pseudotuberculosis 1002 (Prokaryotes > Bacteria > Actinomycetota > Corynebacterium)
Projected from a reference pathway through KEGG orthologs, so not all of it need apply to this organism.
Class: Metabolism > Amino acid metabolism

## Reactions
  5-Oxopentanoate <=> Glutarate. 5-Oxopentanoate + NAD+ + H2O <=> Glutarate + NADH + H+ (R02401, EC 1.2.1.20). Catalysed by succinate-semialdehyde dehydrogenase / glutarate-semialdehyde dehydrogenase: CP1002_09915, CP1002_03380.
  Enzyme N6-(dihydrolipoyl)lysine => Enzyme N6-(lipoyl)lysine. Enzyme N6-(dihydrolipoyl)lysine + NAD+ <=> Enzyme N6-(lipoyl)lysine + NADH + H+ (R07618, EC 1.8.1.4). Catalysed by dihydrolipoyl dehydrogenase: lpdA (CP1002_01235).
